# Cardiolipin Biosynthesis CL(18:2(9Z,12Z)/18:4(6Z,9Z,12Z,15Z)/14:0/22:5(4Z,7Z,10Z,13Z,16Z)) (SMP0657682)

Organism: Rattus norvegicus
Category: Metabolite Pathway / Metabolic

## Description
Cardiolipin (CL) is an important component of the inner mitochondrial membrane where it constitutes about 20% of the total lipid composition. It is essential for the optimal function of numerous enzymes that are involved in mitochondrial energy metabolism (Wikipedia). Cardiolipin biosynthesis occurs mainly in the mitochondria, but there also exists an alternative synthesis route for CDP-diacylglycerol that takes place in the endoplasmic reticulum. This second route may supplement this pathway. All membrane-localized enzymes are coloured dark green in the image. First, dihydroxyacetone phosphate (or glycerone phosphate) from glycolysis is used by the cytosolic enzyme glycerol-3-phosphate dehydrogenase [NAD(+)] to synthesize sn-glycerol 3-phosphate. Second, the mitochondrial outer membrane enzyme glycerol-3-phosphate acyltransferase esterifies an acyl-group to the sn-1 position of sn-glycerol 3-phosphate to form 1-acyl-sn-glycerol 3-phosphate (lysophosphatidic acid or LPA). Third, the enzyme 1-acyl-sn-glycerol-3-phosphate acyltransferase converts LPA into phosphatidic acid (PA or 1,2-diacyl-sn-glycerol 3-phosphate) by esterifying an acyl-group to the sn-2 position of the glycerol backbone. PA is then transferred to the inner mitochondrial membrane to continue cardiolipin synthesis. Fourth, magnesium-dependent phosphatidate cytidylyltransferase catalyzes the conversion of PA into CDP-diacylglycerol. Fifth, CDP-diacylglycerol--glycerol-3-phosphate 3-phosphatidyltransferase synthesizes phosphatidylglycerophosphate (PGP). Sixth, phosphatidylglycerophosphatase and protein-tyrosine phosphatase dephosphorylates PGP to form phosphatidylglycerol (PG). Last, cardiolipin synthase catalyzes the synthesis of cardiolipin by transferring a phosphatidyl group from a second CDP-diacylglycerol to PG. It requires a divalent metal cation cofactor.

## References
PMID 15057822, PMID 22673903, PMID 15489334, PMID 15632090